Geraniol degradation in Escherichia coli (strain ATCC 33849 / DSM 4235 / NCIB 12045 / K12 / DH1)
Subsystem of Path2Models BMID000000142406, a genome-scale metabolic model of Escherichia coli (strain ATCC 33849 / DSM 4235 / NCIB 12045 / K12 / DH1). It holds 4 reactions and 4 genes.
The model assigns no subsystems; reactions are grouped by the KEGG pathway of their KEGG reaction, so a group may be only a fragment of its pathway. Arrows are two-way because the pipeline did not curate directions.

- CoA + 5-methyl-3-oxo-4-hexenoyl-CoA <-> acetyl-CoA(4-) + 3-methylbut-2-enoyl-CoA in the intracellular. 3-methylcrotonyl-CoA:acetyl-CoA C-acyltransferase (EC 2.3.1.16), encoded by EcDH1_1315.
- CoA + 7-methyl-3-oxooct-6-enoyl-CoA OK <-> acetyl-CoA(4-) + 5-methylhex-4-enoyl-CoA in the intracellular. 7-methyl-3-oxo-6-octenoyl-CoA:acetyl-CoA C-acyltransferase (EC 2.3.1.-, 2.3.1.16), encoded by EcDH1_1315.
- H(+) + NADH(2-) + 5-methyl-3-oxo-4-hexenoyl-CoA <-> 3-hydroxy-5-methylhex-4-enoyl-CoA + NAD(+) in the intracellular. 3-hydroxy-5-methylhex-4-enoyl-CoA:NAD+ oxidoreductase (EC 1.1.1.35), encoded by EcDH1_1316 or EcDH1_4135.
- H2O + (2E)-5-methylhexa-2,4-dienoyl-CoA <-> 3-hydroxy-5-methylhex-4-enoyl-CoA in the intracellular. 3-hydroxy-5-methylhex-4-enoyl-CoA hydro-lyase (EC 4.2.1.-, 4.2.1.17), encoded by EcDH1_1316 or EcDH1_2252 or EcDH1_4135.